Cardiolipin Biosynthesis CL(i-15:0/i-18:0/18:2(9Z,11Z)/a-25:0) (PW551544)

Organism: Mus musculus
Category: Metabolic
Propagated by homology from PW484163

Description:
Cardiolipin (CL) is an important component of the inner mitochondrial membrane where it constitutes about 20% of the total lipid composition. It is essential for the optimal function of numerous enzymes that are involved in mitochondrial energy metabolism (Wikipedia). Cardiolipin biosynthesis occurs mainly in the mitochondria, but there also exists an alternative synthesis route for CDP-diacylglycerol that takes place in the endoplasmic reticulum. This second route may supplement this pathway. All membrane-localized enzymes are coloured dark green in the image. First, dihydroxyacetone phosphate (or glycerone phosphate) from glycolysis is used by the cytosolic enzyme glycerol-3-phosphate dehydrogenase [NAD(+)] to synthesize sn-glycerol 3-phosphate. Second, the mitochondrial outer membrane enzyme glycerol-3-phosphate acyltransferase esterifies an acyl-group to the sn-1 position of sn-glycerol 3-phosphate to form 1-acyl-sn-glycerol 3-phosphate (lysophosphatidic acid or LPA). Third, the enzyme 1-acyl-sn-glycerol-3-phosphate acyltransferase converts LPA into phosphatidic acid (PA or 1,2-diacyl-sn-glycerol 3-phosphate) by esterifying an acyl-group to the sn-2 position of the glycerol backbone. PA is then transferred to the inner mitochondrial membrane to continue cardiolipin synthesis. Fourth, magnesium-dependent phosphatidate cytidylyltransferase catalyzes the conversion of PA into CDP-diacylglycerol. Fifth, CDP-diacylglycerol--glycerol-3-phosphate 3-phosphatidyltransferase synthesizes phosphatidylglycerophosphate (PGP). Sixth, phosphatidylglycerophosphatase and protein-tyrosine phosphatase dephosphorylates PGP to form phosphatidylglycerol (PG). Last, cardiolipin synthase catalyzes the synthesis of cardiolipin by transferring a phosphatidyl group from a second CDP-diacylglycerol to PG. It requires a divalent metal cation cofactor.

Proteins:
Glycerol-3-phosphate dehydrogenase [NAD(+)], cytoplasmic (Gpd1, P13707); Glycerol-3-phosphate dehydrogenase [NAD(+)], cytoplasmic (Gpd1, Q5DTS5); 1-Acyl-sn-glycerol-3-phosphate acyltransferase epsilon (Agpat5, Q9D1E8); 1-acyl-sn-glycerol-3-phosphate acyltransferase epsilon (Agpat5, Q8CGN6); Phosphatidate cytidylyltransferase 2 (Cds2, Q99L43); Phosphatidate cytidylyltransferase 2 (Cds2, Q6NSU1); CDP-diacylglycerol--glycerol-3-phosphate 3-phosphatidyltransferase, mitochondrial (Pgs1, Q8BHF7); CDP-diacylglycerol--glycerol-3-phosphate 3-phosphatidyltransferase, mitochondrial (Pgs1, Q8R4R7); Phosphatidylglycerophosphatase and protein-tyrosine phosphatase 1 (Ptpmt1, Q66GT5); Phosphatidylglycerophosphatase and protein-tyrosine phosphatase 1 (Ptpmt1, Q9D622); Glycerol-3-phosphate acyltransferase; Cardiolipin synthase

Genes in the diagram:
Gpam, Crls1

Metabolites:
CDP-DG(18:2(9Z,11Z)/a-25:0); CDP-DG(i-15:0/i-18:0); Coenzyme A; Cytidine monophosphate; Cytidine triphosphate; Dihydroxyacetone phosphate; Glycerol 3-phosphate; Hydrogen Ion; Isooctadecanoyl-CoA; Isopentadecanoyl-CoA; LysoPA(i-15:0/0:0); NAD; NADH; PG(16:0/16:0); Phosphate; Pyrophosphate; Water

Reactions among these elements:
1. Dihydroxyacetone phosphate + NADH => Glycerol 3-phosphate + NAD; enzyme: Glycerol-3-phosphate dehydrogenase [NAD(+)], cytoplasmic (Gpd1)
2. Isopentadecanoyl-CoA + Glycerol 3-phosphate => Coenzyme A + LysoPA(i-15:0/0:0); enzyme: Glycerol-3-phosphate acyltransferase